Cardiolipin Biosynthesis CL(15:0/15:0/20:4(5Z,8Z,11Z,14Z)/22:1(13Z)) (SMP0097762, PW098785)

Organism: Drosophila melanogaster
Category: Metabolite Pathway / Metabolic

Description:
Cardiolipin (CL) is an important component of the inner mitochondrial membrane where it constitutes about 20% of the total lipid composition. It is essential for the optimal function of numerous enzymes that are involved in mitochondrial energy metabolism (Wikipedia). Cardiolipin biosynthesis occurs mainly in the mitochondria, but there also exists an alternative synthesis route for CDP-diacylglycerol that takes place in the endoplasmic reticulum. This second route may supplement this pathway. All membrane-localized enzymes are coloured dark green in the image. First, dihydroxyacetone phosphate (or glycerone phosphate) from glycolysis is used by the cytosolic enzyme glycerol-3-phosphate dehydrogenase [NAD(+)] to synthesize sn-glycerol 3-phosphate. Second, the mitochondrial outer membrane enzyme glycerol-3-phosphate acyltransferase esterifies an acyl-group to the sn-1 position of sn-glycerol 3-phosphate to form 1-acyl-sn-glycerol 3-phosphate (lysophosphatidic acid or LPA). Third, the enzyme 1-acyl-sn-glycerol-3-phosphate acyltransferase converts LPA into phosphatidic acid (PA or 1,2-diacyl-sn-glycerol 3-phosphate) by esterifying an acyl-group to the sn-2 position of the glycerol backbone. PA is then transferred to the inner mitochondrial membrane to continue cardiolipin synthesis. Fourth, magnesium-dependent phosphatidate cytidylyltransferase catalyzes the conversion of PA into CDP-diacylglycerol. Fifth, CDP-diacylglycerol--glycerol-3-phosphate 3-phosphatidyltransferase synthesizes phosphatidylglycerophosphate (PGP). Sixth, phosphatidylglycerophosphatase and protein-tyrosine phosphatase dephosphorylates PGP to form phosphatidylglycerol (PG). Last, cardiolipin synthase catalyzes the synthesis of cardiolipin by transferring a phosphatidyl group from a second CDP-diacylglycerol to PG. It requires a divalent metal cation cofactor.

Reactions:
1. NADH + Dihydroxyacetone phosphate + Hydrogen Ion => NAD + Glycerol 3-phosphate; catalysed by Glycerol-3-phosphate dehydrogenase [NAD(+)], cytoplasmic (Gpdh)
2. Pentadecanoyl-CoA + Glycerol 3-phosphate => Coenzyme A + LPA(15:0/0:0); catalysed by BcDNA.GH07066 (mino)
3. Pentadecanoyl-CoA + LPA(15:0/0:0) => Coenzyme A + PA(15:0/15:0); catalysed by 1-acyl-sn-glycerol-3-phosphate acyltransferase (Agpat1)
4. Transport: PA(15:0/15:0) [Mitochondrial Outer Membrane] => PA(15:0/15:0) [Mitochondrial Inner Membrane]
5. Cytidine triphosphate + PA(15:0/15:0) => CDP-DG(15:0/15:0) + Pyrophosphate; catalysed by Phosphatidate cytidylyltransferase (CdsA-RA); EC 2.7.7.41
6. CDP-DG(15:0/15:0) + Glycerol 3-phosphate => Cytidine monophosphate + PGP(15:0/15:0); catalysed by CDP-diacylglycerol--glycerol-3-phosphate 3-phosphatidyltransferase (PL D); EC 2.7.8.5
7. Water + PGP(15:0/15:0) => PG(15:0/15:0) + Phosphate; catalysed by Phosphatidylglycerophosphatase and protein-tyrosine phosphatase 1 (PTPMT1)
8. CDP-DG(20:4(5Z,8Z,11Z,14Z)/22:1(13Z)) + PG(15:0/15:0) => Cytidine monophosphate + CL(15:0/15:0/20:4(5Z,8Z,11Z,14Z)/22:1(13Z)); catalysed by Probable cardiolipin synthase (CMP-forming) (CLS)

Linked pathways:
Glycolysis via Dihydroxyacetone phosphate

Proteins:
Phosphatidate cytidylyltransferase (CdsA-RA, B6IDT4); BcDNA.GH07066 (mino, Q9Y137); 1-acyl-sn-glycerol-3-phosphate acyltransferase (Agpat1, Q9VYJ4); Glycerol-3-phosphate dehydrogenase [NAD(+)], cytoplasmic (Gpdh, Q9VML0); CDP-diacylglycerol--glycerol-3-phosphate 3-phosphatidyltransferase (PL D, Q9VE36); Phosphatidylglycerophosphatase and protein-tyrosine phosphatase 1 (PTPMT1, Q9VCI6); Probable cardiolipin synthase (CMP-forming) (CLS, Q9VBN4)

Metabolites:
CDP-DG(15:0/15:0); CDP-DG(20:4(5Z,8Z,11Z,14Z)/22:1(13Z)); CL(15:0/15:0/20:4(5Z,8Z,11Z,14Z)/22:1(13Z)); Coenzyme A; Cytidine monophosphate; Cytidine triphosphate; Dihydroxyacetone phosphate; Glycerol 3-phosphate; Hydrogen Ion; LPA(15:0/0:0); NAD; NADH; PA(15:0/15:0); PG(15:0/15:0); PGP(15:0/15:0); Pentadecanoyl-CoA; Phosphate; Pyrophosphate; Water

References:
PMID 21676256, PMID 22409430, PMID 21985965, PMID 10731132, PMID 12537568, PMID 12537572